ecModel (SysBioChalmers/EnzymeConstrained_humanModels): Fructose and mannose metabolism
Organism: Homo sapiens
47 reactions and 22 genes.

1. (arm) (arm_HMR_4490)
   ATP + mannose -> pmet_HMR_4490  (cytosol)
   Genes: HKDC1 or HK1 or HK2

2. (No1) (HMR_4490No1)
   4.4587e-06 prot_Q2TB90 [extracellular] + pmet_HMR_4490 [cytosol] -> ADP [cytosol] + H+ [cytosol] + mannose-6-phosphate [cytosol]
   Genes: HKDC1

3. (arm) (arm_HMR_4385)
   mannose-6-phosphate -> pmet_HMR_4385  (cytosol)
   Genes: POLR3H or PMM1 or ENSG00000140650

4. (No1) (HMR_4385No1)
   pmet_HMR_4385 [cytosol] + 6.3131e-05 prot_Q9Y535 [extracellular] -> mannose-1-phosphate [cytosol]
   Genes: POLR3H

5. (arm) (arm_HMR_4386)
   GDP + H+ + mannose-1-phosphate -> pmet_HMR_4386  (cytosol)
   Genes: GMPPA or RNF123 or GMPPB or AMIGO3

6. (No1) (HMR_4386No1)
   pmet_HMR_4386 [cytosol] + 1.418e-06 prot_Q96IJ6 [extracellular] -> GDP-mannose [cytosol] + Pi [cytosol]
   Genes: GMPPA

7. (No1) (HMR_4399No1)
   GDP-mannose [cytosol] + 0.00034722 prot_O60547 [extracellular] -> GDP-4-dehydro-6-deoxy-D-mannose [cytosol] + H2O [cytosol]
   Genes: GMDS

8. (No1) (HMR_4400No1)
   GDP-4-dehydro-6-deoxy-D-mannose [cytosol] + H+ [cytosol] + NADH [cytosol] + 0.00037037 prot_Q13630 [extracellular] -> GDP-L-fucose [cytosol] + NAD+ [cytosol]
   Genes: GFUS

9. (No1) (HMR_4401No1)
   GDP-L-fucose [cytosol] + PPi [cytosol] + 7.716e-05 prot_O14772 [extracellular] -> GTP [cytosol] + H+ [cytosol] + L-fucose-1-phosphate [cytosol]
   Genes: FPGT

10. (reversible) (No1) (HMR_4401_REVNo1)
   GTP [cytosol] + H+ [cytosol] + L-fucose-1-phosphate [cytosol] + 0.00011111 prot_O14772 [extracellular] -> GDP-L-fucose [cytosol] + PPi [cytosol]
   Genes: FPGT

11. (reversible) (No1) (HMR_4402_REVNo1)
   ADP [cytosol] + H+ [cytosol] + L-fucose-1-phosphate [cytosol] + 0.00073099 prot_Q8N0W3 [extracellular] -> 6-deoxy-L-galactose [cytosol] + ATP [cytosol]
   Genes: FCSK

12. (No1) (HMR_4402No1)
   6-deoxy-L-galactose [cytosol] + ATP [cytosol] + 0.00073099 prot_Q8N0W3 [extracellular] -> ADP [cytosol] + H+ [cytosol] + L-fucose-1-phosphate [cytosol]
   Genes: FCSK

13. (No1) (HMR_8768No1)
   GDP-4-dehydro-6-deoxy-D-mannose [cytosol] + H+ [cytosol] + NADPH [cytosol] + 0.00037037 prot_Q13630 [extracellular] -> GDP-L-fucose [cytosol] + NADP+ [cytosol]
   Genes: GFUS

14. (No2) (HMR_4386No2)
   pmet_HMR_4386 [cytosol] + 2.4155e-07 prot_Q5XPI4 [extracellular] -> GDP-mannose [cytosol] + Pi [cytosol]
   Genes: RNF123

15. (No3) (HMR_4386No3)
   pmet_HMR_4386 [cytosol] + 1.418e-06 prot_Q9Y5P6 [extracellular] -> GDP-mannose [cytosol] + Pi [cytosol]
   Genes: GMPPB

16. (No4) (HMR_4386No4)
   pmet_HMR_4386 [cytosol] + 1.418e-06 prot_Q86WK7 [extracellular] -> GDP-mannose [cytosol] + Pi [cytosol]
   Genes: AMIGO3

17. (arm) (arm_HMR_4387)
   GTP + H+ + mannose-1-phosphate -> pmet_HMR_4387  (cytosol)
   Genes: GMPPA or GMPPB or AMIGO3

18. (No1) (HMR_4387No1)
   1.418e-06 prot_Q96IJ6 [extracellular] + pmet_HMR_4387 [cytosol] -> GDP-mannose [cytosol] + PPi [cytosol]
   Genes: GMPPA

19. (No2) (HMR_4387No2)
   1.418e-06 prot_Q9Y5P6 [extracellular] + pmet_HMR_4387 [cytosol] -> GDP-mannose [cytosol] + PPi [cytosol]
   Genes: GMPPB

20. (No3) (HMR_4387No3)
   1.418e-06 prot_Q86WK7 [extracellular] + pmet_HMR_4387 [cytosol] -> GDP-mannose [cytosol] + PPi [cytosol]
   Genes: AMIGO3

21. (No2) (HMR_4385No2)
   pmet_HMR_4385 [cytosol] + 6.3131e-05 prot_Q92871 [extracellular] -> mannose-1-phosphate [cytosol]
   Genes: PMM1

22. (No3) (HMR_4385No3)
   pmet_HMR_4385 [cytosol] + 6.3131e-05 prot_O15305 [extracellular] -> mannose-1-phosphate [cytosol]
   Genes: ENSG00000140650

23. (reversible) (No1) (HMR_4383_REVNo1)
   mannose-6-phosphate [cytosol] + 9.2593e-05 prot_P34949 [extracellular] -> fructose-6-phosphate [cytosol]
   Genes: MPI

24. (arm) (arm_HMR_4297)
   ATP + fructose-6-phosphate -> pmet_HMR_4297  (cytosol)
   Genes: PFKFB4 or PFKFB2 or PFKFB3

25. (No1) (HMR_4297No1)
   pmet_HMR_4297 [cytosol] + 0.0019841 prot_Q16877 [extracellular] -> ADP [cytosol] + fructose-2,6-bisphosphate [cytosol] + H+ [cytosol]
   Genes: PFKFB4

26. (arm) (arm_HMR_4706)
   fructose-2,6-bisphosphate + H2O -> pmet_HMR_4706  (cytosol)
   Genes: TIGAR or PFKFB4 or PFKFB2 or PFKFB3

27. (No1) (HMR_4706No1)
   pmet_HMR_4706 [cytosol] + 0.0027778 prot_Q9NQ88 [extracellular] -> fructose-6-phosphate [cytosol] + Pi [cytosol]
   Genes: TIGAR

28. (No1) (HMR_4383No1)
   fructose-6-phosphate [cytosol] + 9.2593e-05 prot_P34949 [extracellular] -> mannose-6-phosphate [cytosol]
   Genes: MPI

29. (No2) (HMR_4706No2)
   0.00062143 prot_Q16877 [extracellular] + pmet_HMR_4706 [cytosol] -> fructose-6-phosphate [cytosol] + Pi [cytosol]
   Genes: PFKFB4

30. (No3) (HMR_4706No3)
   0.00062143 prot_O60825 [extracellular] + pmet_HMR_4706 [cytosol] -> fructose-6-phosphate [cytosol] + Pi [cytosol]
   Genes: PFKFB2

31. (No4) (HMR_4706No4)
   0.00062143 prot_Q16875 [extracellular] + pmet_HMR_4706 [cytosol] -> fructose-6-phosphate [cytosol] + Pi [cytosol]
   Genes: PFKFB3

32. (No2) (HMR_4297No2)
   pmet_HMR_4297 [cytosol] + 0.0019841 prot_O60825 [extracellular] -> ADP [cytosol] + fructose-2,6-bisphosphate [cytosol] + H+ [cytosol]
   Genes: PFKFB2

33. (No3) (HMR_4297No3)
   pmet_HMR_4297 [cytosol] + 0.0019841 prot_Q16875 [extracellular] -> ADP [cytosol] + fructose-2,6-bisphosphate [cytosol] + H+ [cytosol]
   Genes: PFKFB3

34. (No2) (HMR_4490No2)
   4.4587e-06 prot_P19367 [extracellular] + pmet_HMR_4490 [cytosol] -> ADP [cytosol] + H+ [cytosol] + mannose-6-phosphate [cytosol]
   Genes: HK1

35. (No3) (HMR_4490No3)
   4.4587e-06 prot_P52789 [extracellular] + pmet_HMR_4490 [cytosol] -> ADP [cytosol] + H+ [cytosol] + mannose-6-phosphate [cytosol]
   Genes: HK2

36. (No1) (HMR_4315No1)
   D-glucitol [cytosol] + NAD+ [cytosol] + 0.00010288 prot_Q00796 [extracellular] -> fructose [cytosol] + H+ [cytosol] + NADH [cytosol]
   Genes: SORD

37. (arm) (arm_HMR_4319)
   ATP + fructose -> pmet_HMR_4319  (cytosol)
   Genes: HKDC1 or HK1 or HK2

38. (No1) (HMR_4319No1)
   4.4587e-06 prot_Q2TB90 [extracellular] + pmet_HMR_4319 [cytosol] -> ADP [cytosol] + fructose-6-phosphate [cytosol] + H+ [cytosol]
   Genes: HKDC1

39. (No2) (HMR_4319No2)
   4.4587e-06 prot_P19367 [extracellular] + pmet_HMR_4319 [cytosol] -> ADP [cytosol] + fructose-6-phosphate [cytosol] + H+ [cytosol]
   Genes: HK1

40. (No3) (HMR_4319No3)
   4.4587e-06 prot_P52789 [extracellular] + pmet_HMR_4319 [cytosol] -> ADP [cytosol] + fructose-6-phosphate [cytosol] + H+ [cytosol]
   Genes: HK2

41. (reversible) (No1) (HMR_4315_REVNo1)
   fructose [cytosol] + H+ [cytosol] + NADH [cytosol] + 1.4111e-05 prot_Q00796 [extracellular] -> D-glucitol [cytosol] + NAD+ [cytosol]
   Genes: SORD

42. (arm) (arm_HMR_4316)
   D-glucitol + NADP+ -> pmet_HMR_4316  (cytosol)
   Genes: AKR1B1 or AKR1B10

43. (No1) (HMR_4316No1)
   1.9425e-06 prot_P15121 [extracellular] + pmet_HMR_4316 [cytosol] -> glucose [cytosol] + H+ [cytosol] + NADPH [cytosol]
   Genes: AKR1B1

44. (reversible) (arm) (arm_HMR_4316_REV)
   glucose + H+ + NADPH -> pmet_HMR_4316_REV  (cytosol)
   Genes: AKR1B1 or AKR1B10

45. (reversible) (No1) (HMR_4316_REVNo1)
   1.9425e-06 prot_P15121 [extracellular] + pmet_HMR_4316_REV [cytosol] -> D-glucitol [cytosol] + NADP+ [cytosol]
   Genes: AKR1B1

46. (reversible) (No2) (HMR_4316_REVNo2)
   1.5518e-06 prot_O60218 [extracellular] + pmet_HMR_4316_REV [cytosol] -> D-glucitol [cytosol] + NADP+ [cytosol]
   Genes: AKR1B10

47. (No2) (HMR_4316No2)
   1.1067e-06 prot_O60218 [extracellular] + pmet_HMR_4316 [cytosol] -> glucose [cytosol] + H+ [cytosol] + NADPH [cytosol]
   Genes: AKR1B10

Genes: PFKFB4, PFKFB2, PFKFB3, SORD, AKR1B1, AKR1B10, HKDC1, HK1, HK2, MPI, POLR3H, PMM1, ENSG00000140650, GMPPA, RNF123, GMPPB, AMIGO3, GMDS, GFUS, FPGT, FCSK, TIGAR